Glycolysis / Gluconeogenesis in an organism or community that the file does not name
Subsystem of iCTH665 (maranasgroup/iCTH669), a genome-scale metabolic model of an organism or community that the file does not name. It holds 15 reactions and 21 genes.
The model file names no subsystems; reactions are grouped by the subsystem or pathway that their identifiers have in BiGG, VMH, KEGG or MetaCyc, so a group may be only a fragment of its pathway.

- D fructose 1 6 bisphosphate c <=> Glycerone phosphate c + Glyceraldehyde3 phosphate c in the cytosol. Fructose-bisphosphate aldolase (EC 4.1.2.13), encoded by GenBank_fructose__1,6__bisphosphate_aldolase,_class_II_Clo1313_1875 or GenBank_HpcH/HpaI_aldolase_Clo1313_0238.
- Glyceraldehyde3 phosphate c <=> Glycerone phosphate c in the cytosol. Triose-phosphate isomerase (EC 5.3.1.1), encoded by GenBank_triosephosphate_isomerase_Clo1313_2093.
- Glyceraldehyde3 phosphate c + NAD_c + Phosphate_c <=> 1 3 Bisphospho D glycerate c + H plus c + NADH_c in the cytosol. Glyceraldehyde-3-phosphate dehydrogenase (EC 1.2.1.12, 1.2.1.59), encoded by GenBank_glyceraldehyde__3__phosphate_dehydrogenase,_type_I_Clo1313_2095.
- 1 3 Bisphospho D glycerate c + ADP_c => 3 Phosphoglycerate c + ATP_c in the cytosol. Phosphoglycerate kinase (EC 2.7.2.3), encoded by GenBank_Phosphoglycerate_kinase_Clo1313_2094.
- 3 Phosphoglycerate c <=> 2 Phospho D glycerate c in the cytosol. Phosphoglycerate mutase (EC 5.4.2.1), encoded by GenBank_proposed_homoserine_kinase_Clo1313_0966 or GenBank_phosphoglycerate_mutase,_2,3__bisphosphoglycerate__independent_Clo1313_2092 or GenBank_metalloenzyme_domain_protein_Clo1313_2745.
- 2 Phospho D glycerate c <=> H2O_c + Phosphoenolpyruvate_c in the cytosol. Enolase (EC 4.2.1.11), encoded by GenBank_enolase_Clo1313_2090.
- CO2_c + GDP_c + Phosphoenolpyruvate_c <=> GTP_c + Oxaloacetate_c in the cytosol. Phosphoenolpyruvate carboxykinase (GTP) (EC 4.1.1.32), encoded by GenBank_Phosphoenolpyruvate_carboxykinase_GTP_Clo1313_0415.
- D Glucose c + GTP_c => D glucose 6 phosphate c + GDP_c + H plus c in the cytosol. ATP:beta-D-glucose 6-phosphotransferase (EC 2.7.1.2), encoded by GenBank_glucokinase,_ROK_family_Clo1313_0489 or GenBank_ROK_family_protein_Clo1313_1831.
- D glucose 6 phosphate c <=> D fructose 6 phosphate c in the cytosol. Glucose-6-phosphate isomerase (EC 5.3.1.9), encoded by GenBank_Glucose__6__phosphate_isomerase_Clo1313_2015.
- H plus c + NADH_c + Pyruvate_c <=> L Lactate c + NAD_c in the cytosol. L-lactate dehydrogenase (EC 1.1.1.27), encoded by GenBank_L__lactate_dehydrogenase_Clo1313_1878 or GenBank_L__lactate_dehydrogenase_Clo1313_1160.
- Acetaldehyde_c + H plus c + NADPH_c => Ethanol_c + NADP_c in the cytosol. Alcohol dehydrogenase (ethanol), NADPH-using (EC 1.1.1.1, 1.1.1.184, 1.1.1.2, 1.1.1.21, 1.1.1.71), encoded by GenBank_iron__containing_alcohol_dehydrogenase_Clo1313_1798.
- ATP_c + H plus c + Glucose 1 phosphate c => ADPglucose_c + PPi_c in the cytosol. Glucose-1-phosphate adenylyltransferase (EC 2.7.7.27), encoded by GenBank_glucose__1__phosphate_adenylyltransferase_Clo1313_0717 or GenBank_glucose__1__phosphate_adenylyltransferase,_GlgD_subunit_Clo1313_0718.
- ADPglucose_c => ADP_c + H plus c + Glycogen_c in the cytosol. Glycogen synthase (ADPGlc) (EC 2.4.1.21), encoded by GenBank_glycogen/starch_synthase,_ADP__glucose_type_Clo1313_0974 or GenBank_glycogen/starch_synthase,_ADP__glucose_type_Clo1313_1947.
- Glycogen_c + Phosphate_c => Glucose 1 phosphate c in the cytosol. Glycogen phosphorylase (EC 2.4.1.1), encoded by GenBank_alpha__glucan_phosphorylase_Clo1313_1867.
- ATP_c + D Glucose c => ADP_c + D glucose 6 phosphate c + H plus c in the cytosol. Hexokinase (D-glucose:ATP) (EC 2.7.1.1, 2.7.1.2), encoded by GenBank_glucokinase,_ROK_family_Clo1313_0489.

Genes: GenBank_Phosphoenolpyruvate_carboxykinase_GTP_Clo1313_0415, GenBank_enolase_Clo1313_2090, GenBank_L__lactate_dehydrogenase_Clo1313_1878, GenBank_L__lactate_dehydrogenase_Clo1313_1160, GenBank_iron__containing_alcohol_dehydrogenase_Clo1313_1798, GenBank_glucose__1__phosphate_adenylyltransferase_Clo1313_0717, GenBank_glucose__1__phosphate_adenylyltransferase,_GlgD_subunit_Clo1313_0718, GenBank_triosephosphate_isomerase_Clo1313_2093, GenBank_glyceraldehyde__3__phosphate_dehydrogenase,_type_I_Clo1313_2095, GenBank_Phosphoglycerate_kinase_Clo1313_2094, GenBank_proposed_homoserine_kinase_Clo1313_0966, GenBank_phosphoglycerate_mutase,_2,3__bisphosphoglycerate__independent_Clo1313_2092, GenBank_metalloenzyme_domain_protein_Clo1313_2745, GenBank_glucokinase,_ROK_family_Clo1313_0489, GenBank_ROK_family_protein_Clo1313_1831, GenBank_fructose__1,6__bisphosphate_aldolase,_class_II_Clo1313_1875, GenBank_HpcH/HpaI_aldolase_Clo1313_0238, GenBank_glycogen/starch_synthase,_ADP__glucose_type_Clo1313_0974, GenBank_glycogen/starch_synthase,_ADP__glucose_type_Clo1313_1947, GenBank_alpha__glucan_phosphorylase_Clo1313_1867, GenBank_Glucose__6__phosphate_isomerase_Clo1313_2015